Pentose phosphate pathway in Flavonifractor sp. An9
Subsystem of 1965664.0 (lanl/friendlyNets), a genome-scale metabolic model of Flavonifractor sp. An9. It holds 9 reactions and 9 genes.
The model file names no subsystems; reactions are grouped by the subsystem or pathway that their identifiers have in BiGG, VMH, KEGG or MetaCyc, so a group may be only a fragment of its pathway.

1. ATP:2-dehydro-3-deoxy-D-gluconate 6-phosphotransferase, EC 2.7.1.178, 2.7.1.45
   2-keto-3-deoxygluconate + ATP → ADP + H+ + 2-Keto-3-deoxy-6-phosphogluconate  (cytosol)
   Genes: WP_087399813.1

2. 2-dehydro-3-deoxy-D-gluconate-6-phosphate D-glyceraldehyde-3-phosphate-lyase, EC 4.1.2.-, 4.1.2.14
   2-Keto-3-deoxy-6-phosphogluconate ⇌ Pyruvate + Glyceraldehyde3-phosphate  (cytosol)
   Genes: WP_087399814.1

3. 2-deoxy-D-ribose-5-phosphate acetaldehyde-lyase (D-glyceraldehyde-3-phosphate-forming), EC 4.1.2.4
   deoxyribose-5-phosphate ⇌ Acetaldehyde + Glyceraldehyde3-phosphate  (cytosol)
   Genes: WP_087189428.1

4. Sedoheptulose-7-phosphate:D-glyceraldehyde-3-phosphate glycolaldehyde transferase, EC 2.2.1.1
   Sedoheptulose7-phosphate + Glyceraldehyde3-phosphate ⇌ ribose-5-phosphate + D-Xylulose5-phosphate  (cytosol)
   Genes: WP_087326514.1 or WP_087326511.1

5. D-ribose-5-phosphate aldose-ketose-isomerase, EC 5.3.1.6
   ribose-5-phosphate ⇌ D-Ribulose5-phosphate  (cytosol)
   Genes: WP_087188855.1

6. D-Ribulose-5-phosphate 3-epimerase, EC 5.1.3.1
   D-Ribulose5-phosphate ⇌ D-Xylulose5-phosphate  (cytosol)
   Genes: WP_087266360.1

7. D-Xylulose 5-phosphate D-glyceraldehyde-3-phosphate-lyase (adding phosphate; acetyl-phosphate-forming), EC 4.1.2.22, 4.1.2.9
   Phosphate + D-Xylulose5-phosphate → H2O + Glyceraldehyde3-phosphate + Acetylphosphate  (cytosol)
   Genes: WP_164496951.1

8. ATP:D-ribose-5-phosphate diphosphotransferase, EC 2.7.6.1
   ATP + ribose-5-phosphate ⇌ AMP + H+ + PRPP  (cytosol)
   Genes: WP_087267501.1

9. sedoheptulose-7-phosphate:D-glyceraldehyde-3-phosphate glyceronetransferase, EC 2.2.1.2
   D-fructose-6-phosphate + D-Erythrose4-phosphate → Glyceraldehyde3-phosphate + Sedoheptulose7-phosphate  (cytosol)